One subsystem of Prevotella_sp._TF2-5_[PrespTF25_FD]-draft (thh32/MiMiC2), a genome-scale metabolic model of Prevotella sp.: 26 reactions and 3 genes.

1. 2,5-dioxopentanoate:NADP+ 5-oxidoreductase, EC 1.2.1.3, 1.1.1.70
   H2O + NADP + 2,5-Dioxopentanoate <=> 2 H+ + 2-Oxoglutarate + NADPH  (cytosol)
   Genes: scaffold00011_43575_44978

2. Acetaldehyde:NAD+ oxidoreductase, EC 1.2.1.3, 1.1.1.70
   H2O + NAD + Acetaldehyde => 2 H+ + NADH + Acetate  (cytosol)
   Genes: scaffold00011_43575_44978

3. Acetate:CoA ligase (AMP-forming), EC 6.2.1.1
   ATP + CoA + Acetate => H+ + PPi + AMP + Acetyl-CoA  (cytosol)
   Genes: scaffold00001_304029_305585

4. ATP:acetate adenylyltransferase, EC 6.2.1.1
   ATP + Acetate => PPi + Acetyl adenylate  (cytosol)
   Genes: scaffold00001_304029_305585

5. acetyl adenylate:CoA acetyltransferase, EC 6.2.1.1
   CoA + Acetyl adenylate => H+ + AMP + Acetyl-CoA  (cytosol)
   Genes: scaffold00001_304029_305585

6. 3-aminopropanal:NAD+ oxidoreductase, EC 1.2.1.19, 1.5.1.35
   2 H+ + NADH + beta-Alanine <=> H2O + NAD + 3-Aminopropanal  (cytosol)
   Genes: scaffold00011_43554_44972

7. D-Glyceraldehyde:NAD+ oxidoreductase, EC 1.2.1.3, 1.1.1.70
   H2O + NAD + D-Glyceraldehyde => 2 H+ + NADH + Glycerate  (cytosol)
   Genes: scaffold00011_43575_44978

8. 4-Aminobutyraldehyde:NAD+ oxidoreductase, EC 1.2.1.3, 1.1.1.70
   H2O + NADP + 4-Aminobutanal => 2 H+ + NADPH + GABA  (cytosol)
   Genes: scaffold00011_43575_44978

9. 4-aminobutanal:NAD+ 1-oxidoreductase, EC 1.2.1.19, 1.5.1.35
   H2O + NAD + 4-Aminobutanal => 2 H+ + NADH + GABA  (cytosol)
   Genes: scaffold00011_43554_44972

10. Indole-3-acetaldehyde:NAD+ oxidoreductase, EC 1.2.1.3, 1.1.1.70
   H2O + NAD + Indoleacetaldehyde <=> 2 H+ + NADH + Indoleacetate  (cytosol)
   Genes: scaffold00011_43575_44978

11. 2-Propyn-1-al:NAD+ oxidoreductase, EC 1.2.1.3, 1.1.1.70
   H2O + NAD + 2-Propyn-1-al <=> 2 H+ + NADH + Propynoate  (cytosol)
   Genes: scaffold00011_43575_44978

12. D-Glucuronolactone:NAD+ oxidoreductase, EC 1.2.1.3, 1.1.1.70
   2 H2O + NAD + Glucurone => 3 H+ + NADH + D-Glucarate  (cytosol)
   Genes: scaffold00011_43575_44978

13. 4-Trimethylammoniobutanal:NAD+ 1-oxidoreductase, EC 1.2.1.3, 1.1.1.70
   H2O + NAD + 4-Trimethylammoniobutanal <=> 2 H+ + NADH + gamma-butyrobetaine  (cytosol)
   Genes: scaffold00011_43575_44978

14. 3,4-Dihydroxyphenylacetaldehyde:NAD+ oxidoreductase, EC 1.2.1.3, 1.1.1.70
   H2O + NAD + Protocatechuatealdehyde <=> 2 H+ + NADH + Homoprotocatechuate  (cytosol)
   Genes: scaffold00011_43575_44978

15. (S)-Methylmalonate semialdehyde:NAD+ oxidoreductase, EC 1.2.1.3, 1.1.1.70
   H2O + NAD + 3-Oxo-2-methylpropanoate <=> 2 H+ + NADH + Methylmalonate  (cytosol)
   Genes: scaffold00011_43575_44978

16. Imidazole acetaldehyde:NAD+ oxidoreductase, EC 1.2.1.3, 1.1.1.70
   H2O + NAD + Imidazole acetaldehyde <=> 2 H+ + NADH + 4-Imidazoleacetate  (cytosol)
   Genes: scaffold00011_43575_44978

17. 3alpha,7alpha-Dihydroxy-5beta-cholestan-26-al:NAD+ oxidoreductase, EC 1.2.1.3, 1.1.1.70
   H2O + NAD + 3alpha,7alpha-Dihydroxy-5beta-cholestan-26-al <=> 2 H+ + NADH + 3alpha,7alpha-Dihydroxy-5beta-cholestanate  (cytosol)
   Genes: scaffold00011_43575_44978

18. 3,4-Dihydroxymandelaldehyde:NAD+ oxidoreductase, EC 1.2.1.3, 1.1.1.70
   H2O + NAD + 3,4-Dihydroxymandelaldehyde <=> 2 H+ + NADH + Dihydroxymandelic acid  (cytosol)
   Genes: scaffold00011_43575_44978

19. 3-Methoxy-4-hydroxyphenylglycolaldehyde:NAD+ oxidoreductase, EC 1.2.1.3, 1.1.1.70
   H2O + NAD + 3-Methoxy-4-hydroxyphenylglycolaldehyde <=> 2 H+ + NADH + Vanillylmandelic acid  (cytosol)
   Genes: scaffold00011_43575_44978

20. 5-Hydroxyindoleacetaldehyde:NAD+ oxidoreductase, EC 1.2.1.3, 1.1.1.70
   H2O + NAD + 5-Hydroxyindoleacetaldehyde <=> 2 H+ + NADH + 5-Hydroxyindoleacetate  (cytosol)
   Genes: scaffold00011_43575_44978

21. N4-Acetylaminobutanal:NAD+ oxidoreductase, EC 1.2.1.3, 1.1.1.70
   H2O + NAD + N4-Acetylaminobutanal <=> 2 H+ + NADH + 4-Acetamidobutanoate  (cytosol)
   Genes: scaffold00011_43575_44978

22. Chloroacetaldehyde:NAD+ oxidoreductase, EC 1.2.1.3, 1.1.1.70
   H2O + NAD + 2-Chloroethanal <=> 2 H+ + NADH + Chloroacetic acid  (cytosol)
   Genes: scaffold00011_43575_44978

23. Aldehyde:NAD+ oxidoreductase, EC 1.2.1.3, 1.1.1.70
   H2O + NAD + Perillaldehyde <=> 2 H+ + NADH + Perillic acid  (cytosol)
   Genes: scaffold00011_43575_44978

24. 1-octanal dehydrogenase (NAD+), EC 1.2.1.3, 1.1.1.70
   H2O + NAD + octanal <=> 2 H+ + NADH + octanoate  (cytosol)
   Genes: scaffold00011_43575_44978

25. fatty aldehyde dehydrogenase, EC 1.2.1.3, 1.1.1.70
   H2O + NAD + 1-Octanal <=> 2 H+ + NADH + octanoate  (cytosol)
   Genes: scaffold00011_43575_44978

26. 3-Butyn-1-al:NAD+ oxidoreductase, EC 1.2.1.3, 1.1.1.70
   H2O + NAD + 3-Butyn-1-al <=> 2 H+ + NADH + 3-Butynoate  (cytosol)
   Genes: scaffold00011_43575_44978

Subsystem: ethanol degradation IV